One subsystem of Pseudoalteromonas haloplanktis TAC125 SEED model (ModelSEED/ProjectNotebooks), a genome-scale metabolic model of Pseudoalteromonas translucida TAC125: 6 reactions and 9 genes.

reaction | equation | compartment | EC | gene rule | PMID
2-Phospho-D-glycerate 2,3-phosphomutase | 2-Phospho-D-glycerate <=> 3-Phosphoglycerate | cytosol | 5.4.2.1 | peg.350 | -
ATP:3-phospho-D-glycerate 1-phosphotransferase | ATP + H+ + 3-Phosphoglycerate <=> ADP + 1,3-Bisphospho-D-glycerate | cytosol | 2.7.2.3 | peg.567 | -
D-Glyceraldehyde-3-phosphate:NAD+ oxidoreductase(phosphorylating) | NAD + Phosphate + Glyceraldehyde3-phosphate <=> NADH + 1,3-Bisphospho-D-glycerate | cytosol | 1.2.1.12 | peg.1675 or peg.3031 | -
D-Glyceraldehyde-3-phosphate:NADP+ oxidoreductase(phosphorylating) | NADPH + 1,3-Bisphospho-D-glycerate => NADP + Phosphate + Glyceraldehyde3-phosphate | cytosol | 1.2.1.12 | peg.2065 | -
2-Phospho-D-glycerate hydro-lyase | 2-Phospho-D-glycerate <=> H2O + Phosphoenolpyruvate | cytosol | 4.2.1.11 | peg.807 | -
D-Fructose-1,6-bisphosphate 1-phosphohydrolase | H2O + D-fructose-1,6-bisphosphate => Phosphate + H+ + D-fructose-6-phosphate | cytosol | 3.1.3.11 | peg.1134 or peg.3474 or peg.446 | -

Genes: peg.1675, peg.3031, peg.350, peg.807, peg.2065, peg.567, peg.1134, peg.3474, peg.446

Subsystem: Glycolysis and Gluconeogenesis